Organism: Escherichia coli ED1a
Category: Metabolic
Propagated by homology from PW000834

Summary
Beta-D-glucuronosides, D-glucuronate and D-fructuronate can be used as a source of carbon for E.coli. They are imported into E.coli's periplasmic space by membrane-associated protein (UidC/gusC), and are further imported into cytoplasm by hydrogen symporter. Beta-glucuronides undergoes hydrolysis by beta-D-glucuronidase to form D-glucuronate. D-glucuronate is isomerized by D-glucuronate isomerase to form D-fructuronate. D-fructuronate is further reduced to D-mannonate by D-mannonate oxidoreductase. D-mannonate dehydratase dehydrated to yield 2-dehydro-3-deoxy-D-gluconate. At this point, a common enzyme, 2-keto-3-deoxygluconokinase, phosphorylates 2-dehydro-3-deoxy-D-gluconate to yield 2-dehydro-3-deoxy-D-gluconate-6-phosphate. This product is then process by KHG/KDPG aldolase which in turn produces D-Glyceraldehyde 3-phosphate and Pyruvic Acid which then go into their respective sub pathways: glycolysis and pyruvate dehydrogenase. The pathway can also start from 3 other points: a hydrogen ion symporter (gluconate/fructuronate transporter GntP) of D-fructuronate, a hydrogen ion symporter (Hexuronate transporter) of aldehydo-D-galacturonate that spontaneously turns into D-tagaturonate. This compound can also be obtained by the reaction of aldehydo-L-galactonate with a NAD dependent l-galactonate oxidoreductase resulting in the release of NADH, hydrogen ion. Tagaturonate then undergoes an NADH-dependent reduction to D-altronate through an altronate oxidoreductase. D-altronate undergoes dehydration to yield 2-dehydro-3-deoxy-D-gluconate, the third and last point where the reaction can start from a hydrogen symporter of a 2-dehydro-3-deoy-D-gluconate.

Pathway: Hexuronide and Hexuronate Degradation (PW466041)